EMBL GEMs Megasphaera paucivorans DSM 16981: genome-scale metabolic model of Megasphaera paucivorans DSM 16981
Built automatically with CarveMe from the RefSeq genome (Machado et al. 2018, PMID 30192979).

The model has 1446 reactions, 1075 metabolites and 683 genes. Metabolites by compartment: cytosol 760, periplasm 159, extracellular space 156.
The model file names no subsystems; reactions are grouped by the subsystem or pathway that their identifiers have in BiGG, VMH, KEGG or MetaCyc, so a group may be only a fragment of its pathway.

Subsystems (reactions, genes):
- Exchange and demand reactions: 157, 0
- Transport, Inner Membrane: 117, 51
- Cofactor and Prosthetic Group Biosynthesis: 104, 82
- Cell Envelope Biosynthesis: 94, 33
- Glycerophospholipid metabolism: 89, 8
- Alternate Carbon Metabolism: 85, 79
- Nucleotide Salvage Pathway: 85, 46
- Transport: 84, 86
- Lipopolysaccharide Biosynthesis / Recycling: 53, 22
- Membrane Lipid Metabolism: 43, 15
- Transport, Outer Membrane Porin: 41, 0
- Transport, extracellular: 39, 26
- Arginine and proline metabolism: 29, 26
- Inorganic Ion Transport and Metabolism: 24, 18
- Purine and Pyrimidine Biosynthesis: 23, 25
- Glycolysis / Gluconeogenesis: 22, 33
- Tyrosine, Tryptophan, and Phenylalanine Metabolism: 22, 35
- Reactions with no subsystem: 20, 17
- Valine, leucine, and isoleucine metabolism: 16, 11
- Murein Recycling: 14, 15
- Methionine Metabolism: 14, 12
- Threonine and Lysine Metabolism: 13, 18
- Transport, Outer Membrane: 11, 5
- Pyruvate metabolism: 11, 16
- Amino acids and related molecules: 11, 7
- Histidine metabolism: 10, 11
- Pentose phosphate pathway: 10, 11
- Citric Acid Cycle: 9, 12
- Cysteine Metabolism: 9, 11
- Glycine and Serine Metabolism: 9, 17
- Folate Metabolism: 9, 7
- Murein Biosynthesis: 9, 4
- Vitamins and Cofactor Biosynthesis: 8, 7
- Alanine and Aspartate Metabolism: 7, 9
- Energy Metabolism: 7, 8
- Carbohydrates and related molecules: 6, 4
- Amino Acid Metabolism: 5, 4
- Methylglyoxal Metabolism: 5, 4
- 4 hydroxyphenylacetate catabolism: 5, 2
- Glutamate metabolism: 5, 4
- Anaplerotic Reactions: 5, 5
- Aromatic Compounds Degradation, B Ketoadipate pathway: 4, 1
- Oxidative Phosphorylation: 4, 5
- Pyrimidine metabolism: 4, 4
- Central Metabolism: 4, 7
- Nucleotide Metabolism: 3, 3
- Folate biosynthesis: 3, 2
- Fructose and mannose metabolism: 3, 3
- Putative Transporters: 3, 1
- Glyoxylate Metabolism: 3, 2
- NAD Metabolism: 3, 2
- Butanoate metabolism: 2, 2
- Lipids: 2, 2
- Fatty Acid Degradation: 2, 2
- 1 2 Propanediol Catabolism: 2, 2
- Tryptophan metabolism: 2, 5
- ATP-driven transport: 2, 8
- Alanine, aspartate and glutamate metabolism: 2, 1
- Starch and sucrose metabolism: 2, 2
- Riboflavin metabolism: 2, 2
- Glucan Metabolism: 2, 1
- Nitrite metabolism: 2, 2
- Tyrosine metabolism: 2, 1
- Glycine, serine, alanine, and threonine metabolism: 2, 2
- Redox Metabolism: 2, 1
- Biomass and maintenance functions: 2, 3
- Nitrogen metabolism: 2, 0
- TCA cycle: 2, 5
- Gluconeogenesis: 2, 1
- Xylan Metabolism: 2, 1
- Ubiquinone and other terpenoid-quinone biosynthesis: 1, 0
- Benzoate degradation: 1, 2
- Nucleotides: 1, 1
- IMP Biosynthesis: 1, 1
- Phenylalanine, tyrosine and tryptophan biosynthesis: 1, 2
- Glycine, serine and threonine metabolism: 1, 0
- Cellulose Metabolism: 1, 0
- Other function: 1, 1
- Purine metabolism: 1, 0
- Fatty Acid Metabolism: 1, 0
- Glycerolipid metabolism: 1, 2
- Phosphate and sulfur: 1, 0
- Membrane bioenergetics: 1, 1
- Glycolysis: 1, 0
- Glyoxylate and dicarboxylate metabolism: 1, 1
- Glutathione metabolism: 1, 1
- Citrate cycle (TCA cycle): 1, 1
- Laminarine Metabolism: 1, 1
- Inositol phosphate metabolism: 1, 0
- Nicotinate and nicotinamide metabolism: 1, 1
- Nitrate Reduction Pathway: 1, 3
- Photorespiration/Glyoxylate Degredation: 1, 1
- Propanoate metabolism: 1, 2
- Respiration: 1, 1
- Nucleotides and nucleic acids: 1, 1
- Vitamin B6 metabolism: 1, 1
- Raffinose Metabolism: 1, 1
- Secondary transporters: 1, 1
- Glycogen and sucrose metabolism: 1, 0
- FUM transport: 1, 1
- Lipopolysaccharide biosynthesis: 1, 1
- Cofactor and Prosthetic Group Metabolism: 1, 3
- Nucleotide interconversion: 1, 0
- Thiamine metabolism: 1, 0
- Aminosugar metabolism: 1, 1

Biomass reaction Biomass reaction: 0.000215957 10-Formyltetrahydrofolate + 0.497466 L-Alanine + 0.000215957 S-Adenosyl-L-methionine + 0.286451 L-Arginine + 0.233442 L-Asparagine + 0.233442 L-Aspartate + 52.4155 ATP + 0.00504062 Calcium + 0.00504062 Chloride + 0.000557809 Coenzyme A + 9.68419e-05 Co2+ + 0.129292 CTP + 0.000686609 Cu2+ + 0.0886878 L-Cysteine + 0.0253397 DATP + 0.0261638 DCTP + 0.0261638 DGTP + 0.0253397 DTTP + 0.000215957 Flavin adenine dinucleotide oxidized + 0.00650293 Fe2+ + 0.00756142 Fe3+ + 0.254849 L-Glutamine + 0.254849 L-Glutamate + 0.59329 Glycine + 0.208303 GTP + 47.0666 H2O + 0.0917461 L-Histidine + 0.281354 L-Isoleucine + 0.189029 Potassium + 0.436303 L-Leucine + 0.332324 L-Lysine + 0.148832 L-Methionine + 0.00840103 Magnesium + 0.000215957 5,10-Methylenetetrahydrofolate + 0.000669178 Mn2+ + 9.68419e-05 Menaquinol 8 + 0.00177318 Nicotinamide adenine dinucleotide + 0.000432883 Nicotinamide adenine dinucleotide phosphate + 0.179414 L-Phenylalanine + 0.214074 L-Proline + 0.000215957 Pyridoxal 5'-phosphate + 0.000215957 Riboflavin + 0.208977 L-Serine + 0.004201 Sulfate + 0.000215957 5,6,7,8-Tetrahydrofolate + 0.000215957 Thiamine diphosphate + 0.245675 L-Threonine + 0.0550478 L-Tryptophan + 0.133541 L-Tyrosine + 0.0968419 Undecaprenyl-diphospho-N-acetylmuramoyl-(N-acetylglucosamine)-L-ala-D-glu-meso-2,6-diaminopimeloyl-D-ala-D-ala + 0.139553 UTP + 0.409798 L-Valine + 0.000330231 Zinc => 52.2462 ADP + 52.2462 H+ + 52.242 Phosphate + 0.749462 Diphosphate